Drug metabolism in Escherichia coli PA3 (part 1 of 2)
Subsystem of AGORA2 Escherichia coli PA3, a genome-scale metabolic model of Escherichia coli PA3, version 2.01. It holds 184 reactions and 4 genes.

- 1-hydroxy S-ibuprofen-glucuronide + H2O → 1-hydroxy S-ibuprofen + D-glucuronate + H+ in the cytosol. 1-hydroxy S-ibuprofen beta-glucuronidase, encoded by 1005488.3.1993_56.peg or 1005488.3.1994_56.peg.
- 1-OH-midazolam-glucuronide + H2O → 1-OH-midazolam + D-glucuronate in the cytosol. 1-OH-midazolam-glucuronide beta-glucuronidase, encoded by 1005488.3.1993_56.peg or 1005488.3.1994_56.peg.
- 2-hydroxy-atorvastatin-acyl-glucuronide + H2O → 2-hydroxy-atorvastatin-acid / ortho-hydroxy-atorvastatin acid + D-glucuronate + H+ in the cytosol. 2-hydroxy-atorvastatin-acyl-glucuronide beta-glucuronidase, encoded by 1005488.3.1993_56.peg or 1005488.3.1994_56.peg.
- 2-hydroxy-atorvastatin-lactone-glucuronide + H2O → 2-hydroxy-atorvastatin-lactone / ortho-hydroxy-atorvastatin lactone + D-glucuronate in the cytosol. 2-hydroxy-atorvastatin-lactone-glucuronide beta-glucuronidase, encoded by 1005488.3.1993_56.peg or 1005488.3.1994_56.peg.
- 2-hydroxy S-ibuprofen-glucuronide + H2O → 2-hydroxy-S-ibuprofen + D-glucuronate + H+ in the cytosol. 2-hydroxy-S-ibuprofen beta-glucuronidase, encoded by 1005488.3.1993_56.peg or 1005488.3.1994_56.peg.
- 2-Hydroxy Carbamazepine Glucuronide + H2O → 2-Hydroxycarbamazepine + D-glucuronate in the cytosol. 2-Hydroxy Carbamazepine Glucuronide beta-glucuronidase, encoded by 1005488.3.1993_56.peg or 1005488.3.1994_56.peg.
- 2-Hydroxymetronidazole Glucuronide + H2O → 2-Hydroxymetronidazole + D-glucuronate in the cytosol. 2-Hydroxymetronidazole Glucuronide beta-glucuronidase, encoded by 1005488.3.1993_56.peg or 1005488.3.1994_56.peg.
- 3-hydroxy S-ibuprofen-glucuronide + H2O → 3-hydroxy S-ibuprofen + D-glucuronate + H+ in the cytosol. 3-hydroxy S-ibuprofen beta-glucuronidase, encoded by 1005488.3.1993_56.peg or 1005488.3.1994_56.peg.
- 3-Hydroxy Carbamazepine Glucuronide + H2O → 3-Hydroxycarbamazepine + D-glucuronate in the cytosol. 3-Hydroxy Carbamazepine Glucuronide beta-glucuronidase, encoded by 1005488.3.1993_56.peg or 1005488.3.1994_56.peg.
- 3-Hydroxydesloratadine Glucuronide + H2O → 3-Hydroxydesloratadine + D-glucuronate in the cytosol. 3-Hydroxydesloratadine Glucuronide beta-glucuronidase, encoded by 1005488.3.1993_56.peg or 1005488.3.1994_56.peg.
- 3-Hydroxy N-Desethylamiodarone Glucuronide (3-Hydroxy_MDEA_Glc) (M15) + H2O → 3-Hydroxy N-Desethylamiodarone (3-Hydroxy_MDEA) (M8) + D-glucuronate in the cytosol. 3-Hydroxy N-Desethylamiodarone Glucuronide (3-Hydroxy_MDEA_Glc) (M15) beta-glucuronidase, encoded by 1005488.3.1993_56.peg or 1005488.3.1994_56.peg.
- 3-Hydroxymorphinan O-Glucuronide + H2O → 3-Hydroxymorphinan + D-glucuronate in the cytosol. 3-Hydroxymorphinan O-Glucuronide beta-glucuronidase, encoded by 1005488.3.1993_56.peg or 1005488.3.1994_56.peg.
- 4-Dehydroxytempol 1-O-Glucuronide + H2O → 4-Dehydroxytempol + D-glucuronate + H+ in the cytosol. 4-Dehydroxytempol 1-O-Glucuronide beta-glucuronidase, encoded by 1005488.3.1993_56.peg or 1005488.3.1994_56.peg.
- 4-OH-midazolam-glucuronide + H2O → 4-OH-midazolam + D-glucuronate in the cytosol. 4-OH-midazolam-glucuronide beta-glucuronidase, encoded by 1005488.3.1993_56.peg or 1005488.3.1994_56.peg.
- 4-Hydroxydiclofenac Glucuronide + H2O → 4-Hydroxydiclofenac + D-glucuronate + H+ in the cytosol. 4-Hydroxydiclofenac Glucuronide beta-glucuronidase, encoded by 1005488.3.1993_56.peg or 1005488.3.1994_56.peg.
- 4-Hydroxybenzyl Ketoprofen Glucuronide + H2O → 4-Hydroxybenzyl Ketoprofen + D-glucuronate + H+ in the cytosol. 4-Hydroxybenzyl Ketoprofen Glucuronide beta-glucuronidase, encoded by 1005488.3.1993_56.peg or 1005488.3.1994_56.peg.
- 4-Hydroxy Levamisole Glucuronide + H2O → 4-Hydroxy Levamisole (M1) + D-glucuronate in the cytosol. 4-Hydroxy Levamisole Glucuronide beta-glucuronidase, encoded by 1005488.3.1993_56.peg or 1005488.3.1994_56.peg.
- 4-Hydroxymethamphetamine Glucuronide + H2O → 4-Hydroxymethamphetamine + D-glucuronate + H+ in the cytosol. 4-Hydroxymethamphetamine Glucuronide beta-glucuronidase, encoded by 1005488.3.1993_56.peg or 1005488.3.1994_56.peg.
- 4-Hydroxypropranolol Glucuronide + H2O → 4-Hydroxypropanolol + D-glucuronate in the cytosol. 4-Hydroxypropranolol Glucuronide beta-glucuronidase, encoded by 1005488.3.1993_56.peg or 1005488.3.1994_56.peg.
- 4-Hydroxy Triazolam Glucuronide + H2O → 4-Hydroxytriazolam + D-glucuronate in the cytosol. 4-Hydroxy Triazolam Glucuronide beta-glucuronidase, encoded by 1005488.3.1993_56.peg or 1005488.3.1994_56.peg.
- 4-Hydroxyvoriconazole Glucuronide + H2O → 4-Hydroxyvoriconazole + D-glucuronate + H+ in the cytosol. 4-Hydroxyvoriconazole Glucuronide beta-glucuronidase, encoded by 1005488.3.1993_56.peg or 1005488.3.1994_56.peg.
- 5-hydroxy-fluvastatin-glucuronide + H2O → 5-hydroxy-fluvastatin + D-glucuronate in the cytosol. 5-hydroxy-fluvastatin-glucuronide beta-glucuronidase, encoded by 1005488.3.1993_56.peg or 1005488.3.1994_56.peg.
- 5-Hydroxy-Sulfapyridine-O-Glucuronide + H2O → 5-Hydroxy-Sulfapyridine + D-glucuronate + H+ in the cytosol. 5-Hydroxy-Sulfapyridine-O-Glucuronide beta-glucuronidase, encoded by 1005488.3.1993_56.peg or 1005488.3.1994_56.peg.
- 6-beta-OH-gliclazide-glucuronide + H2O → 6-beta-OH-gliclazide + D-glucuronate in the cytosol. 6-beta-OH-gliclazide-glucuronide beta-glucuronidase, encoded by 1005488.3.1993_56.peg or 1005488.3.1994_56.peg.
- 6-hydroxy-fluvastatin-glucuronide + H2O → 6-hydroxy-fluvastatin + D-glucuronate in the cytosol. 6-hydroxy-fluvastatin-glucuronide beta-glucuronidase, encoded by 1005488.3.1993_56.peg or 1005488.3.1994_56.peg.
- 7-beta-OH-gliclazide-glucuronide + H2O → 7-beta-OH-gliclazide + D-glucuronate in the cytosol. 7-beta-OH-gliclazide beta-glucuronidase, encoded by 1005488.3.1993_56.peg or 1005488.3.1994_56.peg.
- 7-hydroxy-Efavirenz Glucuronide + H2O → 7-hydroxy-Efavirenz + D-glucuronate + H+ in the cytosol. 7-hydroxy-Efavirenz Glucuronide beta-glucuronidase, encoded by 1005488.3.1993_56.peg or 1005488.3.1994_56.peg.
- 8,14-Dihydroxyefavirenz Glucuronide + H2O → 8,14-Dihydroxyefavirenz + D-glucuronate + H+ in the cytosol. 8 14-Dihydroxyefavirenz Glucuronide beta-glucuronidase, encoded by 1005488.3.1993_56.peg or 1005488.3.1994_56.peg.
- 8-hydroxy-Efavirenz Glucuronide + H2O → 8-hydroxy-Efavirenz + D-glucuronate + H+ in the cytosol. 8-hydroxy-Efavirenz Glucuronide beta-glucuronidase, encoded by 1005488.3.1993_56.peg or 1005488.3.1994_56.peg.
- 5-Aminosalicylic Acid (Mesalamine) + Acetyl-CoA → N-Acetyl-5-Aminosalicylic Acid + CoA in the cytosol. 5-aminosalicylic acid acetylation, encoded by 1005488.3.1811_48.peg.
- Acetaminophen glucuronide + H2O → acetaminophen/ paracetamol + D-glucuronate in the cytosol. Acetaminophen glucuronide beta-glucuronidase, encoded by 1005488.3.1993_56.peg or 1005488.3.1994_56.peg.
- Acetaminophen Glucuronide + H2O → acetaminophen/ paracetamol + D-glucuronate in the cytosol. Acetaminophen Glucuronide beta-glucuronidase, encoded by 1005488.3.1993_56.peg or 1005488.3.1994_56.peg.
- Acetyl 4-Aminobenzoylglycine Glucuronide + H2O → Acetyl 4-Aminobenzoylglycine + D-glucuronate in the cytosol. Acetyl 4-Aminobenzoylglycine Glucuronide beta-glucuronidase, encoded by 1005488.3.1993_56.peg or 1005488.3.1994_56.peg.
- O2 [periplasm] + R788 (Fostamatinib) [periplasm] → CO2 [periplasm] + H+ [cytosol] + phosphate [cytosol] + R406 [periplasm]. Glycerone Phosphate Phosphohydrolase (Fostamatinib), periplasmatic, no gene assigned.
- 4-Hydroxyalprazolam Glucuronide + H2O → 4-Hydroxyalprazolam + D-glucuronate in the cytosol. 4-Hydroxyalprazolam Glucuronide beta-glucuronidase, encoded by 1005488.3.1993_56.peg or 1005488.3.1994_56.peg.
- Alpha-Hydroxyalprazolam Glucuronide + H2O → Alpha-Hydroxyalprazolam + D-glucuronate in the cytosol. Alpha-Hydroxyalprazolam Glucuronide beta-glucuronidase, encoded by 1005488.3.1993_56.peg or 1005488.3.1994_56.peg.
- Desmethylalfentanil Glucuronide (AM14 Glucuronide) + H2O → Desmethylalfentanil (AM14) + D-glucuronate + H+ in the cytosol. Desmethylalfentanil Glucuronide (AM14 Glucuronide) beta-glucuronidase, encoded by 1005488.3.1993_56.peg or 1005488.3.1994_56.peg.
- AM1c-glucuronide (cyclosporine) + H2O → AM1c (cyclosporine) + D-glucuronate in the cytosol. AM1c-glucuronide (cyclosporine) beta-glucuronidase, encoded by 1005488.3.1993_56.peg or 1005488.3.1994_56.peg.
- N-(4-Hydroxyphenyl)Propanamide Glucuronide (AM5 Glucuronide) + H2O → N-(4-Hydroxyphenyl)Propanamide (AM5) + D-glucuronate + H+ in the cytosol. N-(4-Hydroxyphenyl)Propanamide Glucuronide (AM5 Glucuronide) beta-glucuronidase, encoded by 1005488.3.1993_56.peg or 1005488.3.1994_56.peg.
- Desmethylnoralfentanil Glucuronide (AM6 Glucuronide) + H2O → Desmethylnoralfentanil (AM6) + D-glucuronate + H+ in the cytosol. Desmethylnoralfentanil Glucuronide (AM6 Glucuronide) beta-glucuronidase, encoded by 1005488.3.1993_56.peg or 1005488.3.1994_56.peg.
- Carboxylamiodarone Glucuronide (M19) + H2O → Carboxylamiodarone (M12) + D-glucuronate + H+ in the cytosol. Carboxylamiodarone Glucuronide (M19) beta-glucuronidase, encoded by 1005488.3.1993_56.peg or 1005488.3.1994_56.peg.
- Amiodarone Glucuronide (M16) + H2O → Amiodarone + D-glucuronate + H+ in the cytosol. Amiodarone Glucuronide (M16) beta-glucuronidase, encoded by 1005488.3.1993_56.peg or 1005488.3.1994_56.peg.
- Amantadine M6 Glucuronide + H2O → Oxidation Product Of M3 M6 + D-glucuronate in the cytosol. Amantadine M6 Glucuronide beta-glucuronidase, encoded by 1005488.3.1993_56.peg or 1005488.3.1994_56.peg.
- 4-Aminobenzoylglycine Glucuronide + H2O → 4-Aminobenzoylglycine + D-glucuronate in the cytosol. 4-Aminobenzoylglycine Glucuronide beta-glucuronidase, encoded by 1005488.3.1993_56.peg or 1005488.3.1994_56.peg.
- atorvastatin-acyl-glucuronide / G2 → atorvastatin-lactone + D-glucuronate in the cytosol. atorvastatin-acyl-glucuronide / G2 beta-glucuronidase, encoded by 1005488.3.1993_56.peg or 1005488.3.1994_56.peg.
- atorvastatin-ether-glucuronide -G1 + 2 H2O → atorvastatin-acid + 2 D-glucuronate in the cytosol. atorvastatin-ether-glucuronide -G1 beta-glucuronidase, encoded by 1005488.3.1993_56.peg or 1005488.3.1994_56.peg.
- atorvastatin-lactone-ether-glucuronide / G3 + H2O → atorvastatin-lactone + D-glucuronate in the cytosol. atorvastatin-lactone-ether-glucuronide / G3 beta-glucuronidase, encoded by 1005488.3.1993_56.peg or 1005488.3.1994_56.peg.
- Bis-(P-Hydroxy-Phenyl)-Pyridyl-2-Methane Glucuronide + H2O → (Bis-(P-Hydroxyphenyl)-Pyridyl-2-Methane + D-glucuronate + H+ in the cytosol. Bis-(P-Hydroxy-Phenyl)-Pyridyl-2-Methane Glucuronide beta-glucuronidase, encoded by 1005488.3.1993_56.peg or 1005488.3.1994_56.peg.
- BILR M10 + H2O → BILR 355 + D-glucuronate + H+ in the cytosol. BILR M10 beta-glucuronidase, encoded by 1005488.3.1993_56.peg or 1005488.3.1994_56.peg.
- BILR M12 + H2O → BILR M7 + D-glucuronate + H+ in the cytosol. BILR M12 beta-glucuronidase, encoded by 1005488.3.1993_56.peg or 1005488.3.1994_56.peg.
- BILR M15 + H2O → BILR M14 + D-glucuronate + H+ in the cytosol. BILR M15 beta-glucuronidase, encoded by 1005488.3.1993_56.peg or 1005488.3.1994_56.peg.
- BILR M16 + H2O → BILR 355 + D-glucuronate + H+ in the cytosol. BILR M16 beta-glucuronidase, encoded by 1005488.3.1993_56.peg or 1005488.3.1994_56.peg.
- Bosentan Glucuronide + H2O → Bosentan + D-glucuronate + H+ in the cytosol. Bosentan Glucuronide beta-glucuronidase, encoded by 1005488.3.1993_56.peg or 1005488.3.1994_56.peg.
- Benzoic Acid Glucuronide + H2O → benzoate + D-glucuronate + H+ in the cytosol. Benzoic Acid Glucuronide beta-glucuronidase, encoded by 1005488.3.1993_56.peg or 1005488.3.1994_56.peg.
- Chloramphenicol [periplasm] + H+ [cytosol] + NADPH [cytosol] ⇌ H2O [cytosol] + NADP+ [cytosol] + Nitrosochloramphenicol [periplasm]. Chloramphenicol Microbiota nitroreduction, periplasmatic, no gene assigned.
- S-carboxy ibuprofen glucuronide + H2O → S-carboxy ibuprofen + D-glucuronate + H+ in the cytosol. S-carboxy ibuprofen beta-glucuronidase, encoded by 1005488.3.1993_56.peg or 1005488.3.1994_56.peg.
- Carbamazepine Glucuronide + H2O → Carbamazepine + D-glucuronate in the cytosol. Carbamazepine Glucuronide beta-glucuronidase, encoded by 1005488.3.1993_56.peg or 1005488.3.1994_56.peg.
- 4 H+ [cytosol] + 0.5 O2 [cytosol] + Ubiquinol-8 [cytosol] → H2O [cytosol] + 4 H+ [periplasm] + Ubiquinone-8 [cytosol]. Cytochrome Cbb3 oxidase (Ubiquinol), periplasmatic, no gene assigned.
- CD6168 Glucuronide + H2O → CD6168 + D-glucuronate + 2 H+ in the cytosol. CD6168 Glucuronide beta-glucuronidase, encoded by 1005488.3.1993_56.peg or 1005488.3.1994_56.peg.
- Chloramphenicol 3-Glucuronide + H2O → Chloramphenicol + D-glucuronate in the cytosol. Chloramphenicol 3-Glucuronide beta-glucuronidase, encoded by 1005488.3.1993_56.peg or 1005488.3.1994_56.peg.
- Carboxycelecoxib Glucuronide + H2O → Carboxycelecoxib + D-glucuronate + H+ in the cytosol. Carboxycelecoxib Glucuronide beta-glucuronidase, encoded by 1005488.3.1993_56.peg or 1005488.3.1994_56.peg.
- Celecoxib Glucuronide + H2O → Celecoxib + D-glucuronate in the cytosol. Celecoxib Glucuronide beta-glucuronidase, encoded by 1005488.3.1993_56.peg or 1005488.3.1994_56.peg.
- Clopidogrel Acyl-Beta-D-Glucuronide + H2O → Clopidogrel Carboxylic Acid + D-glucuronate in the cytosol. Clopidogrel Acyl-Beta-D-Glucuronide beta-glucuronidase, encoded by 1005488.3.1993_56.peg or 1005488.3.1994_56.peg.
- cerivastatin-M1-glucuronide + H2O → cerivastatin-M1 + D-glucuronate in the cytosol. cerivastatin-M1-glucuronide beta-glucuronidase, encoded by 1005488.3.1993_56.peg or 1005488.3.1994_56.peg.
- cerivastatin-M23-glucuronide + H2O → cerivastatin-M23 + D-glucuronate in the cytosol. cerivastatin-M23-glucuronide beta-glucuronidase, encoded by 1005488.3.1993_56.peg or 1005488.3.1994_56.peg.
- Clonazepam [periplasm] + 3 H+ [cytosol] + 3 NADPH [cytosol] ⇌ 7-Aminoclonazepam [periplasm] + 2 H2O [cytosol] + 3 NADP+ [cytosol]. Clonazepam Microbiota nitroreduction, periplasmatic, no gene assigned.
- Deaminated Amiodarone Glucuronide (M14) + H2O → Deaminated Amiodarone (M5) + D-glucuronate in the cytosol. Deaminated Amiodarone Glucuronide (M14) beta-glucuronidase, encoded by 1005488.3.1993_56.peg or 1005488.3.1994_56.peg.
- Diclofenac Acyl Glucuronide + H2O → Diclofenac + D-glucuronate + H+ in the cytosol. Diclofenac Acyl Glucuronide beta-glucuronidase, encoded by 1005488.3.1993_56.peg or 1005488.3.1994_56.peg.
- Di-N-Desethylamiodarone Glucuronide Conjugate (DDEA_Glc) + H2O → Di-N-Desethylamiodarone (DDEA) + D-glucuronate in the cytosol. Di-N-Desethylamiodarone Glucuronide Conjugate (DDEA_Glc) beta-glucuronidase, encoded by 1005488.3.1993_56.peg or 1005488.3.1994_56.peg.
- Desmethylastemozole Glucuronide + H2O → Desmethylastemizole + D-glucuronate in the cytosol. Desmethylastemozole Glucuronide beta-glucuronidase, encoded by 1005488.3.1993_56.peg or 1005488.3.1994_56.peg.
- Digoxin 16-Glucuronide + H2O → Digoxin + D-glucuronate + H+ in the cytosol. Digoxin 16-Glucuronide beta-glucuronidase, encoded by 1005488.3.1993_56.peg or 1005488.3.1994_56.peg.
- Deleobuvir Glucuronide + H2O → Deleobuvir + D-glucuronate + 2 H+ in the cytosol. Deleobuvir Glucuronide beta-glucuronidase, encoded by 1005488.3.1993_56.peg or 1005488.3.1994_56.peg.
- Donepezil Metabolite M11 + H2O → 6-O-Desmethyldonepezil + D-glucuronate in the cytosol. Donepezil Metabolite M11 beta-glucuronidase, encoded by 1005488.3.1993_56.peg or 1005488.3.1994_56.peg.
- Donepezil Metabolite M12 + H2O → 5-O-Desmethyl Donepezil + D-glucuronate in the cytosol. Donepezil Metabolite M12 beta-glucuronidase, encoded by 1005488.3.1993_56.peg or 1005488.3.1994_56.peg.
- Donepezil Metabolite M13 + H2O → Donepezil Metabolite M9 + D-glucuronate in the cytosol. Donepezil Metabolite M13 beta-glucuronidase, encoded by 1005488.3.1993_56.peg or 1005488.3.1994_56.peg.
- Donepezil Metabolite M14 + H2O → Donepezil Metabolite M9 + D-glucuronate in the cytosol. Donepezil Metabolite M14 beta-glucuronidase, encoded by 1005488.3.1993_56.peg or 1005488.3.1994_56.peg.
- Etravarine Dihydroxylated Glucuronide + H2O → Etravarine Dihydroxylated (M4, M5, M6) + D-glucuronate + H+ in the cytosol. Etravarine Dihydroxylated Glucuronide beta-glucuronidase, encoded by 1005488.3.1993_56.peg or 1005488.3.1994_56.peg.
- Dihydroxyvoriconazole Glucuronide + H2O → Dihydroxyvoriconazole + D-glucuronate + H+ in the cytosol. Dihydroxyvoriconazole Glucuronide beta-glucuronidase, encoded by 1005488.3.1993_56.peg or 1005488.3.1994_56.peg.
- Dextrorphan O-Glucuronide + H2O → Dextrorphan + D-glucuronate + H+ in the cytosol. Dextrorphan O-Glucuronide beta-glucuronidase, encoded by 1005488.3.1993_56.peg or 1005488.3.1994_56.peg.
- Efavirenz Glucuronide + H2O → Efavirenz + D-glucuronate + H+ in the cytosol. Efavirenz Glucuronide beta-glucuronidase, encoded by 1005488.3.1993_56.peg or 1005488.3.1994_56.peg.
- Eltrombopag Glucuronide (M2) + H2O → Eltrombopag + D-glucuronate + H+ in the cytosol. Eltrombopag Glucuronide (M2) beta-glucuronidase, encoded by 1005488.3.1993_56.peg or 1005488.3.1994_56.peg.
- Eltrombopag M4 (Glucuronide Conjugate) + H2O → D-glucuronate + H+ + Sb_Y (Intermediate Of M4) in the cytosol. Eltrombopag M4 (Glucuronide Conjugate) beta-glucuronidase, encoded by 1005488.3.1993_56.peg or 1005488.3.1994_56.peg.
- 17beta-estradiol 3-glucosiduronic acid + H2O → Estradiol c + D-glucuronate + H+ in the cytosol. Estradiol-17-glucuronide beta-glucuronidase, encoded by 1005488.3.1993_56.peg or 1005488.3.1994_56.peg.
- 16-Glucuronide-estriol + H2O → Estriol c + D-glucuronate + H+ in the cytosol. Estriol-16-glucuronide beta-glucuronidase, encoded by 1005488.3.1993_56.peg or 1005488.3.1994_56.peg.
- estrone 3-glucosiduronic acid + H2O → Estrone cytosol + D-glucuronate + H+ in the cytosol. Estrone-3-glucuronide beta-glucuronidase, encoded by 1005488.3.1993_56.peg or 1005488.3.1994_56.peg.
- Ezetimibe Glucuronide + H2O → Ezetimibe + D-glucuronate in the cytosol. Ezetimibe Glucuronide beta-glucuronidase, encoded by 1005488.3.1993_56.peg or 1005488.3.1994_56.peg.
- 5-Fluorocytosine + H2O + H+ → 5-Fluorouracil + Ammonium in the cytosol. Cytosine Deaminase (5-Fluorocytosine), encoded by 1005488.3.473.peg.
- 5-Fluorocytosine + H2O + H+ → 5-Fluorouracil + Ammonium in the periplasm. Cytosine Deaminase (5-Fluorocytosine), periplasmatic, no gene assigned.
- fluvstatin-glucuronide + H2O → fluvastatin + D-glucuronate in the cytosol. fluvstatin-glucuronide beta-glucuronidase, encoded by 1005488.3.1993_56.peg or 1005488.3.1994_56.peg.
- des-isopropyl-dihydro-fluvastatin-tetranor-glucuronide + H2O → des-isopropyl-dihydro-fluvastatin-tetranor + D-glucuronate in the cytosol. des-isopropyl-dihydro-fluvastatin-tetranor-glucuronide beta-glucuronidase, encoded by 1005488.3.1993_56.peg or 1005488.3.1994_56.peg.
- Galantamine Glucuronide + H2O → D-glucuronate + Galantamine in the cytosol. Galantamine Glucuronide beta-glucuronidase, encoded by 1005488.3.1993_56.peg or 1005488.3.1994_56.peg.
- Gemfibrozil 1-O-Beta-Glucuronide + H2O → D-glucuronate + Gemfibrozil + H+ in the cytosol. Gemfibrozil 1-O-Beta-Glucuronide beta-glucuronidase, encoded by 1005488.3.1993_56.peg or 1005488.3.1994_56.peg.
- M3 Glucuronide + H2O → D-glucuronate + Gemfibrozil M3 (Benzoic Acid Metabolite) + H+ in the cytosol. M3 Glucuronide beta-glucuronidase, encoded by 1005488.3.1993_56.peg or 1005488.3.1994_56.peg.